Biotin metabolism - Campylobacter jejuni subsp. jejuni 81116
KEGG pathway cju00780
Organism: Campylobacter jejuni subsp. jejuni 81116 (Prokaryotes > Bacteria > Campylobacterota > Campylobacter)
Derived from the reference map by orthology, which does not show that the pathway is active here.
Class: Metabolism > Metabolism of cofactors and vitamins

Pimeloyl-ACP biosynthesis, BioC-BioH pathway, malonyl-ACP => pimeloyl-ACP (module M00572, complete in this genome)
1) Malonyl-[acyl-carrier protein] => Malonyl-[acp] methyl ester. S-Adenosyl-L-methionine + Malonyl-[acyl-carrier protein] <=> S-Adenosyl-L-homocysteine + Malonyl-[acp] methyl ester (R09543, EC 2.1.1.197). Catalysed by malonyl-CoA O-methyltransferase: bioC (C8J_0281).
2) Malonyl-[acp] methyl ester => 3-Ketoglutaryl-[acp] methyl ester. Malonyl-[acp] methyl ester + Malonyl-[acyl-carrier protein] <=> 3-Ketoglutaryl-[acp] methyl ester + CO2 + Acyl-carrier protein (R10115, EC 2.3.1.179). Catalysed by 3-oxoacyl-[acyl-carrier-protein] synthase II: fabF (C8J_0417).
3) 3-Ketoglutaryl-[acp] methyl ester => 3-Hydroxyglutaryl-[acp] methyl ester. 3-Ketoglutaryl-[acp] methyl ester + NADPH + H+ <=> 3-Hydroxyglutaryl-[acp] methyl ester + NADP+ (R10116, EC 1.1.1.100). Catalysed by 3-oxoacyl-[acyl-carrier protein] reductase: fabG (C8J_0410).
4) 3-Hydroxyglutaryl-[acp] methyl ester => Enoylglutaryl-[acp] methyl ester. 3-Hydroxyglutaryl-[acp] methyl ester <=> Enoylglutaryl-[acp] methyl ester + H2O (R10117, EC 4.2.1.59). Catalysed by 3-hydroxyacyl-[acyl-carrier-protein] dehydratase: fabZ (C8J_0250).
5) Enoylglutaryl-[acp] methyl ester => Glutaryl-[acp] methyl ester. Enoylglutaryl-[acp] methyl ester + NADPH + H+ <=> Glutaryl-[acp] methyl ester + NADP+ (R10118, EC 1.3.1.10). Catalysed by enoyl-[acyl-carrier protein] reductase I: fabI (C8J_1314).
6) Glutaryl-[acp] methyl ester => 3-Ketopimeloyl-[acp] methyl ester. Glutaryl-[acp] methyl ester + Malonyl-[acyl-carrier protein] <=> 3-Ketopimeloyl-[acp] methyl ester + CO2 + Acyl-carrier protein (R10119, EC 2.3.1.179). Catalysed by 3-oxoacyl-[acyl-carrier-protein] synthase II: fabF.
7) 3-Ketopimeloyl-[acp] methyl ester => 3-Hydroxypimeloyl-[acp] methyl ester. 3-Ketopimeloyl-[acp] methyl ester + NADPH + H+ <=> 3-Hydroxypimeloyl-[acp] methyl ester + NADP+ (R10120, EC 1.1.1.100). Catalysed by 3-oxoacyl-[acyl-carrier protein] reductase: fabG.
8) 3-Hydroxypimeloyl-[acp] methyl ester => Enoylpimeloyl-[acp] methyl ester. 3-Hydroxypimeloyl-[acp] methyl ester <=> Enoylpimeloyl-[acp] methyl ester + H2O (R10121, EC 4.2.1.59). Catalysed by 3-hydroxyacyl-[acyl-carrier-protein] dehydratase: fabZ.
9) Enoylpimeloyl-[acp] methyl ester => Pimeloyl-[acyl-carrier protein] methyl ester. Enoylpimeloyl-[acp] methyl ester + NADPH + H+ <=> Pimeloyl-[acyl-carrier protein] methyl ester + NADP+ (R10122, EC 1.3.1.10). Catalysed by enoyl-[acyl-carrier protein] reductase I: fabI.
10) Pimeloyl-[acyl-carrier protein] methyl ester => Pimeloyl-[acyl-carrier protein]. Pimeloyl-[acyl-carrier protein] methyl ester + H2O <=> Pimeloyl-[acyl-carrier protein] + Methanol (R09725, EC 3.1.1.85). Catalysed by pimeloyl-[acyl-carrier protein] methyl ester esterase: C8J_0282.

Biotin biosynthesis, pimeloyl-ACP/CoA => biotin (module M00123, complete in this genome)
1) Pimeloyl-[acyl-carrier protein] => 8-Amino-7-oxononanoate. Pimeloyl-[acyl-carrier protein] + L-Alanine <=> 8-Amino-7-oxononanoate + Acyl-carrier protein + CO2 (R10124, EC 2.3.1.47). Catalysed by 8-amino-7-oxononanoate synthase: bioF (C8J_0283).
2) New starting compound: Pimeloyl-CoA => 8-Amino-7-oxononanoate. Pimeloyl-CoA + L-Alanine <=> 8-Amino-7-oxononanoate + CoA + CO2 (R03210, EC 2.3.1.47). Catalysed by 8-amino-7-oxononanoate synthase: bioF.
3) 8-Amino-7-oxononanoate => 7,8-Diaminononanoate. S-Adenosyl-L-methionine + 8-Amino-7-oxononanoate <=> S-Adenosyl-4-methylthio-2-oxobutanoate + 7,8-Diaminononanoate (R03231, EC 2.6.1.62). Catalysed by adenosylmethionine---8-amino-7-oxononanoate aminotransferase: bioA (C8J_0284).
4) 7,8-Diaminononanoate => Dethiobiotin. ATP + 7,8-Diaminononanoate + CO2 <=> ADP + Orthophosphate + Dethiobiotin (R03182, EC 6.3.3.3). Catalysed by dethiobiotin synthetase: bioD (C8J_0285).
5) Dethiobiotin => Biotin. Dethiobiotin + Sulfur donor + 2 S-Adenosyl-L-methionine + 2 e- + 2 H+ <=> Biotin + 2 L-Methionine + 2 5'-Deoxyadenosine (R01078, EC 2.8.1.6). Catalysed by biotin synthase: bioB (C8J_1582).

Further reactions
- 8-Amino-7-(carboxyamino)nonanoate => Dethiobiotin. 8-Amino-7-(carboxyamino)nonanoate + ATP <=> Dethiobiotin + ADP + Orthophosphate (R12934, EC 6.3.3.3). Catalysed by dethiobiotin synthetase: bioD.
- Biotin => Biotinyl-5'-AMP. ATP + Biotin <=> Diphosphate + Biotinyl-5'-AMP (R01074, EC 6.3.4.15). Catalysed by BirA family transcriptional regulator, biotin operon repressor / biotin---[acetyl-CoA-carboxylase] ligase: C8J_0092.
- Biotinyl-5'-AMP => Holo-[carboxylase]. Biotinyl-5'-AMP + Apo-[carboxylase] <=> AMP + Holo-[carboxylase] (R05145, EC 6.3.4.15). Catalysed by BirA family transcriptional regulator, biotin operon repressor / biotin---[acetyl-CoA-carboxylase] ligase: C8J_0092.

Modules complete in this genome
- Biotin biosynthesis, pimeloyl-ACP/CoA => biotin (M00123)
- Pimeloyl-ACP biosynthesis, BioC-BioH pathway, malonyl-ACP => pimeloyl-ACP (M00572)
